One subsystem of Lactobacillus casei UW4 (Tjmoutinho/Lactobacillus), a genome-scale metabolic model of Lacticaseibacillus casei UW4: 10 reactions and 11 genes.
The model file names no subsystems; reactions are grouped by the subsystem or pathway that their identifiers have in BiGG, VMH, KEGG or MetaCyc, so a group may be only a fragment of its pathway.

- ATP + Glucose-1-phosphate <=> PPi + ADPglucose in the cytosol. ATP:alpha-D-glucose-1-phosphate adenylyltransferase (EC 2.7.7.27), encoded by 1051661_._3_._peg_._1946 and 1051661_._3_._peg_._1947.
- Phosphate + TRHL <=> D-Glucose + beta-D-Glucose 1-phosphate in the cytosol. alpha,alpha-Trehalose:orthophosphate beta-D-glucosyltransferase (EC 2.4.1.64), encoded by 1051661_._3_._peg_._899.
- Phosphate + Maltose <=> D-Glucose + beta-D-Glucose 1-phosphate in the cytosol. Maltose:phosphate 1-beta-D-glucosyltransferase (EC 2.4.1.8), encoded by 1051661_._3_._peg_._899.
- H2O + Trehalose 6-phosphate <=> D-Glucose + D-glucose-6-phosphate in the cytosol. alpha,alpha-Trehalose-6-phosphate phosphoglucohydrolase (EC 3.2.1.122, 3.2.1.93), encoded by 1051661_._3_._peg_._426 or 1051661_._3_._peg_._532.
- H2O + Amylotriose <=> D-Glucose + Maltose in the cytosol. Maltodextrin glucosidase (maltotriose) (EC 2.4.1.8, 3.2.1.20), encoded by 1051661_._3_._peg_._2593 or 1051661_._3_._peg_._895.
- H2O + Maltose => 2 D-Glucose in the cytosol. maltose glucohydrolase (EC 3.2.1.20), encoded by (1051661_._3_._peg_._2593 or 1051661_._3_._peg_._895) or 1051661_._3_._peg_._424.
- beta-D-Glucose 1-phosphate <=> beta-D-Glucose 6-phosphate in the cytosol. beta-D-Glucose 1-phosphate 1,6-phosphomutase (EC 5.4.2.6), encoded by 1051661_._3_._peg_._900 or 1051661_._3_._peg_._900.
- H2O + CELB => 2 beta-D-Glucose in the cytosol. cellobiose glucohydrolase (EC 3.2.1.21), encoded by 1051661_._3_._peg_._606.
- H+ + Glucose-1-phosphate + 1,3-Bisphospho-D-glycerate <=> 3-Phosphoglycerate + alpha-D-glucose-1,6-biphosphate in the cytosol. 3-phospho-D-glyceroyl-phosphate:alpha-D-glucose-1-phosphate 6-phosphotransferase (EC 2.7.1.106), encoded by 1051661_._3_._peg_._1302.
- H2O + CELB => 2 D-Glucose in the cytosol. cellobiose glucohydrolase (EC 3.2.1.21, 3.2.1.74), encoded by 1051661_._3_._peg_._606.

Subsystem: Starch and sucrose metabolism